Nicotinate and nicotinamide metabolism in Agarivorans gilvus
Subsystem of KBase model GCF_001420915.1, a genome-scale metabolic model of Agarivorans gilvus. It holds 13 reactions and 14 genes.
The model file names no subsystems; reactions are grouped by the subsystem or pathway that their identifiers have in BiGG, VMH, KEGG or MetaCyc, so a group may be only a fragment of its pathway.

1. Nicotinamide ribonucleotide phosphohydrolase (rxn01670_c0), EC 3.1.3.5
   H2O + Nicotinamide ribonucleotide → Phosphate + N-Ribosylnicotinamide  (cytosol)
   Genes: AR383_RS05600 and AR383_RS00450 and AR383_RS00445

2. N-Ribosylnicotinamide:orthophosphate ribosyltransferase (rxn01646_c0), EC 2.4.2.1
   Phosphate + N-Ribosylnicotinamide ⇌ H+ + Nicotinamide + Ribose 1-phosphate  (cytosol)
   Genes: AR383_RS00440 and AR383_RS17570

3. Nicotinamide amidohydrolase (rxn00938_c0), EC 3.5.1.19, 3.5.1.4
   H2O + Nicotinamide → NH3 + Niacin  (cytosol)
   Genes: AR383_RS06900

4. Nicotinate D-ribonucleoside:orthophosphate ribosyltransferase (rxn01647_c0), EC 2.4.2.1
   Phosphate + Nicotinate D-ribonucleoside ⇌ H+ + Niacin + Ribose 1-phosphate  (cytosol)
   Genes: AR383_RS00440 and AR383_RS17570

5. Nicotinate D-ribonucleotide:diphosphate phosphoribosyltransferase (rxn01265_c0), EC 2.4.2.11
   PPi + Nicotinate ribonucleotide ⇌ PRPP + Niacin  (cytosol)
   Genes: AR383_RS06905

6. Nicotinate-nucleotide:pyrophosphate phosphoribosyltransferase (carboxylating) (rxn02402_c0), EC 2.4.2.19
   H+ + PRPP + Quinolinate → CO2 + PPi + Nicotinate ribonucleotide  (cytosol)
   Genes: AR383_RS08735

7. Nicotinate D-ribonucleotide phosphohydrolase (rxn02400_c0), EC 3.1.3.5
   H2O + Nicotinate ribonucleotide → Phosphate + Nicotinate D-ribonucleoside  (cytosol)
   Genes: AR383_RS05600 and AR383_RS00450 and AR383_RS00445

8. ATP:nicotinamide-nucleotide adenylyltransferase (rxn02155_c0), EC 2.7.7.1, 2.7.7.18
   ATP + Nicotinate ribonucleotide ⇌ PPi + Deamido-NAD  (cytosol)
   Genes: AR383_RS05830

9. deamido-NAD+:ammonia ligase (AMP-forming) (rxn00138_c0), EC 6.3.1.5, 6.3.5.1
   ATP + NH3 + Deamido-NAD → NAD + PPi + AMP + 2 H+  (cytosol)
   Genes: AR383_RS12645

10. NADPH:NAD+ oxidoreductase (B-specific) (rxn00083_c0), EC 1.6.1.1, 1.6.1.2, 1.6.1.3
   NAD + NADPH ⇌ NADH + NADP  (cytosol)
   Genes: AR383_RS10750 or AR383_RS10755

11. ATP:NAD+ 2'-phosphotransferase (rxn00077_c0), EC 2.7.1.23
   ATP + NAD ⇌ NADP + ADP + H+  (cytosol)
   Genes: AR383_RS06840

12. L-aspartate:oxygen oxidoreductase (rxn00338_c0), EC 1.4.3.16
   O2 + L-Aspartate → H2O2 + H+ + Iminoaspartate  (cytosol)

13. glycerone phosphate:iminosuccinate alkyltransferase (cyclizing) (rxn02988_c0), EC 2.5.1.72
   Glycerone-phosphate + Iminoaspartate → 2 H2O + Phosphate + Quinolinate  (cytosol)
   Genes: AR383_RS02960

Genes: AR383_RS02960, AR383_RS05600, AR383_RS00450, AR383_RS00445, AR383_RS08735, AR383_RS06900, AR383_RS05830, AR383_RS00440, AR383_RS17570, AR383_RS10750, AR383_RS10755, AR383_RS06905, AR383_RS06840, AR383_RS12645